One subsystem of AGORA2 Klebsiella pneumoniae VAKPC309, a genome-scale metabolic model of Klebsiella pneumoniae VAKPC309, version 2.01: 16 reactions and 23 genes.
Reactions are grouped by the subsystem they have in other AGORA2 strains.

1. 3,4-Dihydroxy-2-butanone-4-phosphate synthase, EC 4.1.99.12
   D-ribulose 5-phosphate(2-) => 3,4-dihydroxy-2-butanone 4-phosphate + Formate + proton  (cytoplasm)
   Genes: 1284832.3."333_6.peg or 1284832.3.3776_6".peg

2. riboflavin synthase, EC 2.5.1.9
   4-(1-D-Ribitylamino)-5-aminouracil + 3,4-dihydroxy-2-butanone 4-phosphate => 6,7-Dimethyl-8-(1-D-ribityl)lumazine + 2 Water + hydrogenphosphate  (cytoplasm)
   Genes: 1284832.3.508_8.peg

3. riboflavin synthase, EC 2.5.1.9
   2 6,7-Dimethyl-8-(1-D-ribityl)lumazine => 4-(1-D-Ribitylamino)-5-aminouracil + Riboflavin  (cytoplasm)
   Genes: 1284832.3.1451_10.peg

4. CTP:riboflavin 5-phosphotransferase
   CTP + Riboflavin <=> CDP + FMN + proton  (cytoplasm)
   Genes: WP_002917950.1

5. Acid Phosphatase (FMN), EC 3.1.3.2
   FMN + Water => hydrogenphosphate + Riboflavin  (cytoplasm)
   Genes: WP_004151530.1 or WP_002895889.1

6. Riboflavin Kinase, EC 2.7.1.26
   ATP + Riboflavin => ADP + FMN + proton  (cytoplasm)
   Genes: 1284832.3.1405_17_19.peg

7. FMN Adenylyltransferase, EC 2.7.7.2
   ATP + FMN + proton => Flavin adenine dinucleotide oxidized + Diphosphate  (cytoplasm)
   Genes: 1284832.3.1405_17_19.peg

8. FMN reductase, EC 1.5.1.29
   FMN + proton + Nicotinamide adenine dinucleotide - reduced => Reduced FMN + Nicotinamide adenine dinucleotide  (cytoplasm)
   Genes: WP_002898812.1 or HK50_RS04345

9. diaminohydroxyphosphoribosylaminopryrimidine deaminase (25drapp), EC 3.5.4.26
   2,5-Diamino-6-(ribosylamino)-4-(3H)-pyrimidinone 5-phosphate + Water + proton => 5-Amino-6-(5-phosphoribosylamino)uracil + Ammonium  (cytoplasm)
   Genes: 1284832.3.507_2_5.peg

10. 5-amino-6-(5-phosphoribosylamino)uracil reductase, EC 1.1.1.193
   5-Amino-6-(5-phosphoribosylamino)uracil + proton + Nicotinamide adenine dinucleotide phosphate - reduced => 5-Amino-6-(5-phosphoribitylamino)uracil + Nicotinamide adenine dinucleotide phosphate  (cytoplasm)
   Genes: 1284832.3.507_2_5.peg

11. pyrimidine phosphatase, EC 3.1.3.-
   5-Amino-6-(5-phosphoribitylamino)uracil + Water => 4-(1-D-Ribitylamino)-5-aminouracil + hydrogenphosphate  (cytoplasm)
   Genes: WP_002911505.1

12. Ferroxidase, EC 1.16.3.1
   4 Fe2+ + 4 proton + O2 => 4 Fe3+ + 2 Water  (cytoplasm)
   Genes: HK50_RS04030

13. GTP cyclohydrolase II, EC 3.5.4.25
   GTP + 3 Water => 2,5-Diamino-6-hydroxy-4-(5-phosphoribosylamino)-pyrimidine + Formate + 2 proton + Diphosphate  (cytoplasm)
   Genes: 1284832.3.333_6.peg

14. diaminohydroxyphosphoribosylaminopyrimidine deaminase, EC 3.5.4.26
   2,5-Diamino-6-hydroxy-4-(5-phosphoribosylamino)-pyrimidine + Water + proton => 5-Amino-6-(5-phosphoribosylamino)uracil + Ammonium  (cytoplasm)
   Genes: ((WP_004152032.1 or HK50_RS24040) and HK50_RS24040) or HK50_RS11270 or WP_002905525.1

15. GTP diphosphokinase, EC 2.7.6.5
   ATP + GTP => AMP + Guanosine 3-diphosphate 5-triphosphate + proton  (cytoplasm)
   Genes: HK50_RS16730 or HK50_RS01075

16. 5-Nucleotidase (dTMP), EC 3.1.3.35, 3.1.3.5, 3.1.3.89
   Water + NMN => hydrogenphosphate + N-Ribosylnicotinamide  (cytoplasm)
   Genes: HK50_RS11380 or HK50_RS23545 or HK50_RS03680

Genes: WP_004151530.1, WP_002895889.1, 1284832.3.507_2_5.peg, 1284832.3."333_6.peg, 1284832.3.3776_6".peg, WP_004152032.1, HK50_RS24040, HK50_RS11270, WP_002905525.1, HK50_RS04030, 1284832.3.1405_17_19.peg, WP_002898812.1, HK50_RS04345, 1284832.3.333_6.peg, HK50_RS16730, HK50_RS01075, HK50_RS11380, HK50_RS23545, HK50_RS03680, WP_002911505.1, WP_002917950.1, 1284832.3.508_8.peg, 1284832.3.1451_10.peg

Subsystem: Vitamin B2 metabolism